One subsystem of AGORA2 Escherichia coli P0305260 7, a genome-scale metabolic model of Escherichia coli P0305260 7, version 2.01: 11 reactions and 13 genes.

1. Acetyl Coenzyme A C-Acetyltransferase, EC 2.3.1.9
   2 Acetyl-CoA ⇌ Acetoacetyl-CoA + CoA  (cytosol)
   Genes: (ECP03052607_RS12930 or ECP03052607_RS20850 or ECP03052607_RS12310) or (ECP03052607_RS15395 or ECP03052607_RS12310 or ECP03052607_RS12930 or ECP03052607_RS20850)

2. anthranilate synthase, EC 4.1.3.27
   chorismate + L-glutamine → anthranilate + L-glutamate + H+ + Pyruvate  (cytosol)
   Genes: 1116081.3.1392_1.peg

3. anthranilate phosphoribosyltransferase, EC 2.4.2.18
   anthranilate + 5-Phospho-alpha-D-ribose 1-diphosphate → Diphosphate + N-(5-Phospho-D-ribosyl)anthranilate  (cytosol)
   Genes: 1116081.3.1391_5.peg

4. phosphoribosylanthranilate isomerase, EC 5.3.1.24
   N-(5-Phospho-D-ribosyl)anthranilate ⇌ 1-(2-Carboxyphenylamino)-1-deoxy-D-ribulose 5-phosphate  (cytosol)
   Genes: 1116081.3.1390_9_6.peg

5. indole-3-glycerol-phosphate synthase, EC 4.1.1.48
   1-(2-Carboxyphenylamino)-1-deoxy-D-ribulose 5-phosphate + H+ → C-(3-Indolyl)-glycerol 3-phosphate + CO2 + H2O  (cytosol)
   Genes: 1116081.3.1390_9_6.peg

6. tryptophan synthase (indoleglycerol phosphate), EC 4.2.1.20
   C-(3-Indolyl)-glycerol 3-phosphate + L-serine → Glyceraldehyde 3-phosphate + H2O + L-tryptophan  (cytosol)
   Genes: 1116081.3.1388_10.peg or 1116081.3.1389_11.peg

7. (1S,2R)-1-C-(indol-3-yl)glycerol 3-phosphate, EC 4.2.1.20
   C-(3-Indolyl)-glycerol 3-phosphate ⇌ Glyceraldehyde 3-phosphate + Indole  (cytosol)
   Genes: ECP03052607_RS07205 and ECP03052607_RS07200

8. tryptophan synthase (indole), EC 4.2.1.122, 4.2.1.20
   Indole + L-serine → H2O + L-tryptophan  (cytosol)
   Genes: ECP03052607_RS07200 and ECP03052607_RS07205

9. Tryptophan 2-monooxygenase, EC 1.13.12.3
   O2 + L-tryptophan → CO2 + H2O + Indole-3-acetamide  (cytosol)

10. Tryptophanase (L-tryptophan) irreversible
   H2O + L-tryptophan → Indole + Ammonium + Pyruvate  (cytosol)

11. anthranilate synthase 2, EC 4.1.3.27
   chorismate + Ammonium → anthranilate + H2O + H+ + Pyruvate  (cytosol)
   Genes: ECP03052607_RS07215 and ECP03052607_RS07220

Genes: ECP03052607_RS12930, ECP03052607_RS20850, ECP03052607_RS12310, ECP03052607_RS15395, 1116081.3.1391_5.peg, 1116081.3.1392_1.peg, ECP03052607_RS07215, ECP03052607_RS07220, 1116081.3.1390_9_6.peg, 1116081.3.1388_10.peg, 1116081.3.1389_11.peg, ECP03052607_RS07200, ECP03052607_RS07205

Subsystem: Tryptophan metabolism